Cardiolipin Biosynthesis CL(14:1(11Z)/15:0/15:1(11Z)/22:0) (SMP0008857, PW009715)

Organism: Saccharomyces cerevisiae
Category: Metabolite Pathway / Metabolic

Description:
The biosynthesis of cardiolipin (CL) begins in the endoplasmic reticulum. Glycerone phosphate interacts with an NADPH resulting in the release of NADP and glycerol 3-phosphate. Glycerol 3-phosphate reacts with glycerol-3-phosphate O-acyltransferase resulting in the release of 1-acyl-sn-glycerol 3-phosphate (lysophosphatidic acid or LysoPA). The resulting compound reacts with an acyl-CoA via lysophosphatidate acyltransferase, resulting in the release of a phosphatidic acid (PA or 1,2-diacyl-sn-glycerol 3-phosphate). Phosphatidic acid is transported to the mitochondrial outer membrane. Once in, it gets transported into the mitochondrial inner membrane. The phosphatidic acid reacts with cytidine triphosphate through a phosphatidate cytidyltransferase resulting in the release of a CDP-diacylglycerol (CDP-DG). The resulting compound reacts with a glycerol 3-phosphate through a CDP-diacylglycerol-glycerol-3-phosphate 3-phosphatidyltransferase resulting in the release of cytidine monophosphate and phosphatidylglycerophosphate (PGP). PGP reacts with phosphatidylglycerophosphatase GEP4 resulting in the release of phosphatidylglycerol (PG). PG reacts with a CDP-DG through a cardiolipin synthase resulting in the release of CL and cytidine monophosphate. Cardiolipin remodelling begins with the removal of an acyl chain to form 1-monolysocardiolipin (1-MLCL) via the lipase Cld1p. This is followed by the enzyme Taz1p transferring an acyl chain from a phospholipid (e.g. phosphatidylcholine) to reform cardiolipin.

Reactions and transport:
1. Hydrogen Ion + Glycerone phosphate + NADPH => NADP + Glycerol 3-phosphate
2. (2E)-Hexadecenoyl-CoA + Glycerol 3-phosphate => Coenzyme A + 1-palmitoylglycerol 3-phosphate; enzyme: Glycerol-3-phosphate O-acyltransferase (GPT2, SCT1)
3. Palmityl-CoA + 1-palmitoylglycerol 3-phosphate => Coenzyme A + PA(14:1(11Z)/15:0); enzyme: oleoyl-CoA: lysophosphatidate acyltransferase (LOA1, ALE1, TGL4, SLC1, TGL5)
4. Transport: PA(14:1(11Z)/15:0) [Mitochondrial Outer Membrane] => PA(14:1(11Z)/15:0) [Inner Membrane]; transporter: Ups1/Mdm35p heterodimer (UPS1, MDM35)
5. Transport: PA(14:1(11Z)/15:0) [Endoplasmic Reticulum] => PA(14:1(11Z)/15:0) [Mitochondrial Outer Membrane]; transporter: ERMES COMPLEX (MMM1, MDM12, MDM10, MDM34)
6. Cytidine triphosphate + Hydrogen Ion + PA(14:1(11Z)/15:0) => CDP-DG(14:1(11Z)/15:0) + Pyrophosphate; enzyme: Phosphatidate cytidylyltransferase (CDS1, TAM41); EC 2.7.7.41
7. CDP-DG(14:1(11Z)/15:0) + Glycerol 3-phosphate => Cytidine monophosphate + PGP(16:0/16:0) + Hydrogen Ion; enzyme: CDP-diacylglycerol--glycerol-3-phosphate 3-phosphatidyltransferase (PGS1); EC 2.7.8.5
8. Water + PGP(16:0/16:0) => PG(16:0/16:0) + Phosphate; enzyme: Phosphatidylglycerophosphatase GEP4, mitochondrial (GEP4); EC 3.1.3.27
9. PG(16:0/16:0) + CDP-DG(15:1(11Z)/22:0) => Cytidine monophosphate + CL(14:1(11Z)/15:0/15:1(11Z)/22:0) + Hydrogen Ion; enzyme: Cardiolipin synthase (CMP-forming) (CRD1); EC 2.7.8.41
10. CL(14:1(11Z)/15:0/15:1(11Z)/22:0) => CL(14:1(11Z)/15:0/15:1(11Z)/22:0) (the change is not specified)
11. CL(14:1(11Z)/15:0/15:1(11Z)/22:0) => 1-MLCL(0:0/16:0/16:0/16:0); enzyme: lipase Cldp1 (CENPK1137D_3078)
12. 1-MLCL(0:0/16:0/16:0/16:0) => 2-MLCL(16:0/16:0/16:0/0:0)
13. 2-MLCL(16:0/16:0/16:0/0:0) => 2-MLCL(16:0/16:0/16:0/0:0) (the change is not specified)
14. 2-MLCL(16:0/16:0/16:0/0:0) => CL(14:1(11Z)/15:0/15:1(11Z)/22:0); enzyme: transacylase Taz1p (CENPK1137D_1833)

Proteins:
Glycerol-3-phosphate O-acyltransferase 2 (GPT2, P36148); Glycerol-3-phosphate O-acyltransferase 1 (SCT1, P32784); acyl-CoA:lyso-phospholipid acyltransferase (ALE1, Q08548); Probable 1-acyl-sn-glycerol-3-phosphate acyltransferase (SLC1, P33333); Lipase 4 (TGL4, P36165); Lysophosphatidic acid:oleoyl-CoA acyltransferase 1 (LOA1, Q06508); Lipase 5 (TGL5, Q12043); CDP-diacylglycerol--glycerol-3-phosphate 3-phosphatidyltransferase (PGS1, P25578); Phosphatidate cytidylyltransferase, mitochondrial (TAM41, P53230); Phosphatidylglycerophosphatase GEP4, mitochondrial (GEP4, P38812); Protein UPS1, mitochondrial (UPS1, Q05776); Mitochondrial distribution and morphology protein 34 (MDM34, P53083); Phosphatidate cytidylyltransferase (CDS1, P38221); Mitochondrial distribution and morphology protein 35 (MDM35, O60200); Maintenance of mitochondrial morphology protein 1 (MMM1, P41800); Mitochondrial distribution and morphology protein 10 (MDM10, P18409); Mitochondrial distribution and morphology protein 12 (MDM12, Q92328); Cardiolipin synthase (CMP-forming) (CRD1, Q07560); lipase Cldp1 (CENPK1137D_3078, N1P9W4); transacylase Taz1p (CENPK1137D_1833, N1NWI7)

Metabolites:
(2E)-Hexadecenoyl-CoA; 1-MLCL(0:0/16:0/16:0/16:0); 1-palmitoylglycerol 3-phosphate; 2-MLCL(16:0/16:0/16:0/0:0); CDP-DG(14:1(11Z)/15:0); CDP-DG(15:1(11Z)/22:0); CL(14:1(11Z)/15:0/15:1(11Z)/22:0); Coenzyme A; Cytidine monophosphate; Cytidine triphosphate; Glycerol 3-phosphate; Glycerone phosphate; Hydrogen Ion; NADP; NADPH; PA(14:1(11Z)/15:0); PG(16:0/16:0); PGP(16:0/16:0); Palmityl-CoA; Phosphate; Pyrophosphate; Water

References:
PMID 8196651, PMID 7961476, PMID 15210723, PMID 7476212, PMID 8789261, PMID 9169874, PMID 11544256, PMID 8196765, PMID 24374639, PMID 7608137, PMID 1332308, PMID 8972579, PMID 8203164